A KEGG organism pathway
Organism: Pseudomonas eucalypticola (Prokaryotes > Bacteria > other Gammaproteobacteria > Pseudomonas) (part 3 of 10)
Genes are placed on KEGG's reference pathway by orthology. The organism may not use every step.

[Reaction sequence 18]
5) New starting compound: o-Toluate <=> 1,2-Dihydroxy-6-methylcyclohexa-3,5-dienecarboxylate. o-Toluate + Oxygen + NADH + H+ <=> 1,2-Dihydroxy-6-methylcyclohexa-3,5-dienecarboxylate + NAD+ (R05428, EC 1.14.12.-). Catalysed by benzoate/toluate 1,2-dioxygenase subunit alpha: benA; benzoate/toluate 1,2-dioxygenase subunit beta: benB; benzoate/toluate 1,2-dioxygenase reductase component: HWQ56_13960.
6) 1,2-Dihydroxy-6-methylcyclohexa-3,5-dienecarboxylate <=> 2,3-Dihydroxytoluene. 1,2-Dihydroxy-6-methylcyclohexa-3,5-dienecarboxylate + NAD+ <=> 2,3-Dihydroxytoluene + NADH + CO2 + H+ (R05314, EC 1.3.1.68). Catalysed by dihydroxycyclohexadiene carboxylate dehydrogenase: HWQ56_13965.
7) New starting compound: m-Methylbenzoate <=> 1,6-Dihydroxy-5-methylcyclohexa-2,4-dienecarboxylate. m-Methylbenzoate + NADH + Oxygen + H+ <=> 1,6-Dihydroxy-5-methylcyclohexa-2,4-dienecarboxylate + NAD+ (R05665, EC 1.14.12.-). Catalysed by benzoate/toluate 1,2-dioxygenase subunit alpha: benA; benzoate/toluate 1,2-dioxygenase subunit beta: benB; benzoate/toluate 1,2-dioxygenase reductase component: HWQ56_13960.
8) 1,6-Dihydroxy-5-methylcyclohexa-2,4-dienecarboxylate <=> 2,3-Dihydroxytoluene. 1,6-Dihydroxy-5-methylcyclohexa-2,4-dienecarboxylate + NAD+ <=> 2,3-Dihydroxytoluene + CO2 + NADH + H+ (R05309, EC 1.3.1.-). Catalysed by dihydroxycyclohexadiene carboxylate dehydrogenase: HWQ56_13965.

[Reaction sequence 19]
1) L-Glutamyl-tRNA(Glu) <=> (S)-4-Amino-5-oxopentanoate. Reaction R04109 (HWQ56_04535), as in step 2 of reaction sequence 6.
2) (S)-4-Amino-5-oxopentanoate <=> 5-Aminolevulinate. Reaction R02272 (hemL), as in step 3 of reaction sequence 6.
3) 5-Aminolevulinate <=> Porphobilinogen. Reaction R00036 (hemB), as in step 4 of reaction sequence 6.
4) Porphobilinogen <=> Hydroxymethylbilane. Reaction R00084 (hemC), as in step 5 of reaction sequence 6.
5) Hydroxymethylbilane <=> Uroporphyrinogen III. Reaction R03165 (HWQ56_01325), as in step 6 of reaction sequence 6.
6) Uroporphyrinogen III <=> Precorrin 2. 2 S-Adenosyl-L-methionine + Uroporphyrinogen III <=> 2 S-Adenosyl-L-homocysteine + Precorrin 2 (R03194, EC 2.1.1.107). Catalysed by uroporphyrin-III C-methyltransferase / precorrin-2 dehydrogenase / sirohydrochlorin ferrochelatase: cobA (HWQ56_09670); uroporphyrin-III C-methyltransferase: HWQ56_01330.
7) Precorrin 2 <=> Sirohydrochlorin. Precorrin 2 + NAD+ <=> Sirohydrochlorin + NADH + H+ (R03947, EC 1.3.1.76). Catalysed by uroporphyrin-III C-methyltransferase / precorrin-2 dehydrogenase / sirohydrochlorin ferrochelatase: cobA.
8) Sirohydrochlorin <=> Siroheme. Siroheme + 2 H+ <=> Fe2+ + Sirohydrochlorin (R02864, EC 4.99.1.4). Catalysed by uroporphyrin-III C-methyltransferase / precorrin-2 dehydrogenase / sirohydrochlorin ferrochelatase: cobA.

[Reaction sequence 20]
1) GTP <=> Formamidopyrimidine nucleoside triphosphate. GTP + H2O <=> Formamidopyrimidine nucleoside triphosphate (R00428, EC 3.5.4.16). Catalysed by GTP cyclohydrolase IA: folE (HWQ56_04805), folE (HWQ56_21205); GTP cyclohydrolase IB: HWQ56_15225.
2) Formamidopyrimidine nucleoside triphosphate <=> 2,5-Diaminopyrimidine nucleoside triphosphate. Formamidopyrimidine nucleoside triphosphate + H2O <=> 2,5-Diaminopyrimidine nucleoside triphosphate + Formate (R05046, EC 3.5.4.16). Catalysed by GTP cyclohydrolase IA: folE; GTP cyclohydrolase IB: HWQ56_15225.
3) 2,5-Diaminopyrimidine nucleoside triphosphate <=> 2,5-Diamino-6-(5'-triphosphoryl-3',4'-trihydroxy-2'-oxopentyl)-amino-4-oxopyrimidine (R05048, EC 3.5.4.16). Catalysed by GTP cyclohydrolase IA: folE; GTP cyclohydrolase IB: HWQ56_15225.
4) 2,5-Diamino-6-(5'-triphosphoryl-3',4'-trihydroxy-2'-oxopentyl)-amino-4-oxopyrimidine <=> 7,8-Dihydroneopterin 3'-triphosphate. 7,8-Dihydroneopterin 3'-triphosphate + H2O <=> 2,5-Diamino-6-(5'-triphosphoryl-3',4'-trihydroxy-2'-oxopentyl)-amino-4-oxopyrimidine (R04639, EC 3.5.4.16). Catalysed by GTP cyclohydrolase IA: folE; GTP cyclohydrolase IB: HWQ56_15225.
5) 7,8-Dihydroneopterin 3'-triphosphate <=> 6-Carboxy-5,6,7,8-tetrahydropterin. 7,8-Dihydroneopterin 3'-triphosphate + H2O <=> 6-Carboxy-5,6,7,8-tetrahydropterin + Acetaldehyde + Triphosphate (R09959, EC 4.1.2.50). Catalysed by 6-pyruvoyltetrahydropterin/6-carboxytetrahydropterin synthase: queD (HWQ56_16065).
6) 6-Carboxy-5,6,7,8-tetrahydropterin <=> 7-Carboxy-7-carbaguanine. 6-Carboxy-5,6,7,8-tetrahydropterin <=> 7-Carboxy-7-carbaguanine + Ammonia (R10002, EC 4.3.99.3). Catalysed by 7-carboxy-7-deazaguanine synthase: queE (HWQ56_21740).
7) 7-Carboxy-7-carbaguanine <=> 7-Cyano-7-carbaguanine. 2 ATP + Ammonia + 7-Carboxy-7-carbaguanine <=> 2 AMP + 2 Diphosphate + 7-Cyano-7-carbaguanine (R09978, EC 6.3.4.20). Catalysed by 7-cyano-7-deazaguanine synthase: queC (HWQ56_21735).
8) 7-Cyano-7-carbaguanine <=> 7-Aminomethyl-7-carbaguanine. 7-Aminomethyl-7-carbaguanine + 2 NADP+ <=> 7-Cyano-7-carbaguanine + 2 NADPH + 2 H+ (R07605, EC 1.7.1.13). Catalysed by 7-cyano-7-deazaguanine reductase: queF (HWQ56_10115).

[Reaction sequence 21]
1) Phosphoenolpyruvate + D-Erythrose 4-phosphate <=> 2-Dehydro-3-deoxy-D-arabino-heptonate 7-phosphate. Phosphoenolpyruvate + D-Erythrose 4-phosphate + H2O <=> 2-Dehydro-3-deoxy-D-arabino-heptonate 7-phosphate + Orthophosphate (R01826, EC 2.5.1.54). Catalysed by 3-deoxy-7-phosphoheptulonate synthase: HWQ56_08850, HWQ56_17635, HWQ56_20985.
2) 2-Dehydro-3-deoxy-D-arabino-heptonate 7-phosphate <=> 3-Dehydroquinate. 2-Dehydro-3-deoxy-D-arabino-heptonate 7-phosphate <=> 3-Dehydroquinate + Orthophosphate (R03083, EC 4.2.3.4). Catalysed by 3-dehydroquinate synthase: aroB (HWQ56_02350).
3) 3-Dehydroquinate <=> 3-Dehydroshikimate. 3-Dehydroquinate <=> 3-Dehydroshikimate + H2O (R03084, EC 4.2.1.10). Catalysed by 3-dehydroquinate dehydratase I: aroD (HWQ56_14500); 3-dehydroquinate dehydratase II: HWQ56_14055, aroQ (HWQ56_16610), aroQ (HWQ56_25090).
4) 3-Dehydroshikimate <=> Shikimate. Shikimate + NADP+ <=> 3-Dehydroshikimate + NADPH + H+ (R02413, EC 1.1.1.25). Catalysed by shikimate dehydrogenase: aroE (HWQ56_00135), aroE (HWQ56_09365), HWQ56_19825.
5) Shikimate <=> Shikimate 3-phosphate. ATP + Shikimate <=> ADP + Shikimate 3-phosphate (R02412, EC 2.7.1.71). Catalysed by shikimate kinase: aroK (HWQ56_02345).
6) Shikimate 3-phosphate <=> 5-O-(1-Carboxyvinyl)-3-phosphoshikimate. Phosphoenolpyruvate + Shikimate 3-phosphate <=> Orthophosphate + 5-O-(1-Carboxyvinyl)-3-phosphoshikimate (R03460, EC 2.5.1.19). Catalysed by 3-phosphoshikimate 1-carboxyvinyltransferase: aroA (HWQ56_14785); cyclohexadieny/prephenate dehydrogenase / 3-phosphoshikimate 1-carboxyvinyltransferase: HWQ56_21405.
7) 5-O-(1-Carboxyvinyl)-3-phosphoshikimate <=> Chorismate. 5-O-(1-Carboxyvinyl)-3-phosphoshikimate <=> Chorismate + Orthophosphate (R01714, EC 4.2.3.5). Catalysed by chorismate synthase: aroC (HWQ56_21170).

[Reaction sequence 22]
1) L-Aspartate <=> Iminoaspartate. L-Aspartate + Oxygen <=> Iminoaspartate + Hydrogen peroxide (R00481, EC 1.4.3.16). Catalysed by L-aspartate oxidase: nadB (HWQ56_23305). Alternatively: L-Aspartate + NAD+ <=> Iminoaspartate + NADH + H+ (R07410, EC 1.4.1.21). Catalysed by aspartate dehydrogenase: HWQ56_28400. Alternatively: L-Aspartate + NADP+ <=> Iminoaspartate + NADPH + H+ (R07407, EC 1.4.1.21). Catalysed by aspartate dehydrogenase: HWQ56_28400.
2) Iminoaspartate <=> Quinolinate. Quinolinate + 2 H2O + Orthophosphate <=> Iminoaspartate + Glycerone phosphate (R04292, EC 2.5.1.72). Catalysed by quinolinate synthase: nadA (HWQ56_21685).
3) Quinolinate <=> Nicotinate D-ribonucleotide. Nicotinate D-ribonucleotide + Diphosphate + CO2 <=> Quinolinate + 5-Phospho-alpha-D-ribose 1-diphosphate (R03348, EC 2.4.2.19). Catalysed by nicotinate-nucleotide pyrophosphorylase (carboxylating): HWQ56_24580.
4) Nicotinate D-ribonucleotide <=> Deamino-NAD+. ATP + Nicotinate D-ribonucleotide <=> Diphosphate + Deamino-NAD+ (R03005, EC 2.7.7.18). Catalysed by nicotinate-nucleotide adenylyltransferase: nadD (HWQ56_25430).
5) Deamino-NAD+ <=> NAD+. ATP + Deamino-NAD+ + Ammonia <=> AMP + Diphosphate + NAD+ (R00189, EC 6.3.1.5). Catalysed by NAD+ synthase: nadE (HWQ56_23225).

[Reaction sequence 23]
1) D-Erythrose 4-phosphate <=> 4-Phospho-D-erythronate. D-Erythrose 4-phosphate + NAD+ + H2O <=> 4-Phospho-D-erythronate + NADH + H+ (R01825, EC 1.2.1.72). Catalysed by D-erythrose 4-phosphate dehydrogenase: epd (HWQ56_26860).
2) 4-Phospho-D-erythronate <=> 2-Oxo-3-hydroxy-4-phosphobutanoate. 4-Phospho-D-erythronate + NAD+ <=> 2-Oxo-3-hydroxy-4-phosphobutanoate + NADH + H+ (R04210, EC 1.1.1.290). Catalysed by erythronate-4-phosphate dehydrogenase: pdxB (HWQ56_08465).
3) 2-Oxo-3-hydroxy-4-phosphobutanoate <=> O-Phospho-4-hydroxy-L-threonine. O-Phospho-4-hydroxy-L-threonine + 2-Oxoglutarate <=> 2-Oxo-3-hydroxy-4-phosphobutanoate + L-Glutamate (R05085, EC 2.6.1.52). Catalysed by phosphoserine aminotransferase: serC (HWQ56_21420).
4) O-Phospho-4-hydroxy-L-threonine <=> 2-Amino-3-oxo-4-phosphonooxybutyrate. O-Phospho-4-hydroxy-L-threonine + NAD+ <=> 2-Amino-3-oxo-4-phosphonooxybutyrate + NADH + H+ (R05681, EC 1.1.1.262). Catalysed by 4-hydroxythreonine-4-phosphate dehydrogenase: pdxA (HWQ56_26185).
5) 2-Amino-3-oxo-4-phosphonooxybutyrate <=> 3-Amino-2-oxopropyl phosphate. 2-Amino-3-oxo-4-phosphonooxybutyrate <=> 3-Amino-2-oxopropyl phosphate + CO2 (R07406, EC 1.1.1.262). Catalysed by 4-hydroxythreonine-4-phosphate dehydrogenase: pdxA.
6) 3-Amino-2-oxopropyl phosphate <=> Pyridoxine phosphate. 3-Amino-2-oxopropyl phosphate + 1-Deoxy-D-xylulose 5-phosphate <=> Pyridoxine phosphate + Orthophosphate + 2 H2O (R05838, EC 2.6.99.2). Catalysed by pyridoxine 5-phosphate synthase: pdxJ (HWQ56_23250).
7) Pyridoxine phosphate <=> Pyridoxal phosphate. Pyridoxine phosphate + Oxygen <=> Hydrogen peroxide + Pyridoxal phosphate (R00278, EC 1.4.3.5). Catalysed by pyridoxamine 5'-phosphate oxidase: pdxH (HWQ56_06305).

[Reaction sequence 24]
1) Betaine <=> N,N-Dimethylglycine. Betaine + NADH + H+ + Oxygen <=> N,N-Dimethylglycine + NAD+ + Formaldehyde + H2O (R13016, EC 1.14.13.251). Catalysed by glycine betaine monooxygenase A: gbcA (HWQ56_26640); glycine betaine monooxygenase B: gbcB (HWQ56_26635).
2) N,N-Dimethylglycine <=> Sarcosine. N,N-Dimethylglycine + 2 Oxidized ferredoxin + H2O <=> Sarcosine + Formaldehyde + 2 Reduced ferredoxin + 2 H+ (R13028, EC 1.5.7.3). Catalysed by N,N-dimethylglycine/sarcosine dehydrogenase: dgcA (HWQ56_26670); N,N-dimethylglycine/sarcosine dehydrogenase ferredoxin subunit: dgcB (HWQ56_26665); N,N-dimethylglycine/sarcosine catabolism electron transfer flavoprotein subunit alpha: HWQ56_26660; N,N-dimethylglycine/sarcosine catabolism electron transfer flavoprotein subunit beta: HWQ56_26655.
3) Sarcosine <=> Glycine. Sarcosine + H2O + Oxygen <=> Glycine + Formaldehyde + Hydrogen peroxide (R00610, EC 1.5.3.1). Catalysed by sarcosine oxidase: solA (HWQ56_16735); sarcosine oxidase, subunit alpha: HWQ56_04190, HWQ56_26590; sarcosine oxidase, subunit beta: HWQ56_04200, HWQ56_26600; sarcosine oxidase, subunit delta: HWQ56_04195, HWQ56_26595; sarcosine oxidase, subunit gamma: HWQ56_04185, HWQ56_26585. Alternatively: Sarcosine + Tetrahydrofolate + Oxygen <=> Glycine + 5,10-Methylenetetrahydrofolate + Hydrogen peroxide (R12967, EC 1.5.3.24). Catalysed by sarcosine oxidase, subunit alpha: HWQ56_04190, HWQ56_26590; sarcosine oxidase, subunit beta: HWQ56_04200, HWQ56_26600; sarcosine oxidase, subunit delta: HWQ56_04195, HWQ56_26595; sarcosine oxidase, subunit gamma: HWQ56_04185, HWQ56_26585. Alternatively: Sarcosine + 2 Oxidized ferredoxin + H2O <=> Glycine + Formaldehyde + 2 Reduced ferredoxin + 2 H+ (R13029, EC 1.5.7.3). Catalysed by N,N-dimethylglycine/sarcosine dehydrogenase: dgcA; N,N-dimethylglycine/sarcosine dehydrogenase ferredoxin subunit: dgcB; N,N-dimethylglycine/sarcosine catabolism electron transfer flavoprotein subunit alpha: HWQ56_26660; N,N-dimethylglycine/sarcosine catabolism electron transfer flavoprotein subunit beta: HWQ56_26655.
4) Glycine <=> L-Serine. 5,10-Methylenetetrahydrofolate + Glycine + H2O <=> Tetrahydrofolate + L-Serine (R00945, EC 2.1.2.1). Catalysed by glycine hydroxymethyltransferase: HWQ56_23230, HWQ56_24910, HWQ56_26605.
5) L-Serine <=> Pyruvate. L-Serine <=> Pyruvate + Ammonia (R00220, EC 4.3.1.17, 4.3.1.19). Catalysed by L-serine dehydratase: HWQ56_05235, HWQ56_26750; threonine dehydratase: HWQ56_12795, ilvA (HWQ56_19990), ilvA (HWQ56_27590).

[Reaction sequence 25]
1) D-Fructose 6-phosphate <=> D-Glucosamine 6-phosphate. L-Glutamine + D-Fructose 6-phosphate <=> L-Glutamate + D-Glucosamine 6-phosphate (R00768, EC 2.6.1.16). Catalysed by glutamine---fructose-6-phosphate transaminase (isomerizing): glmS (HWQ56_28630).
2) D-Glucosamine 6-phosphate <=> alpha-D-Glucosamine 1-phosphate. alpha-D-Glucosamine 1-phosphate <=> D-Glucosamine 6-phosphate (R02060, EC 5.4.2.10). Catalysed by phosphoglucosamine mutase: glmM (HWQ56_03825).
3) alpha-D-Glucosamine 1-phosphate <=> N-Acetyl-alpha-D-glucosamine 1-phosphate. Acetyl-CoA + alpha-D-Glucosamine 1-phosphate <=> CoA + N-Acetyl-alpha-D-glucosamine 1-phosphate (R05332, EC 2.3.1.157). Catalysed by bifunctional UDP-N-acetylglucosamine pyrophosphorylase / glucosamine-1-phosphate N-acetyltransferase: glmU (HWQ56_28640); glucosamine-1-phosphate N-acetyltransferase: HWQ56_07990.
4) N-Acetyl-alpha-D-glucosamine 1-phosphate <=> UDP-N-acetyl-alpha-D-glucosamine. UTP + N-Acetyl-alpha-D-glucosamine 1-phosphate <=> Diphosphate + UDP-N-acetyl-alpha-D-glucosamine (R00416, EC 2.7.7.23). Catalysed by bifunctional UDP-N-acetylglucosamine pyrophosphorylase / glucosamine-1-phosphate N-acetyltransferase: glmU.
5) UDP-N-acetyl-alpha-D-glucosamine <=> UDP-N-acetyl-3-(1-carboxyvinyl)-D-glucosamine. Phosphoenolpyruvate + UDP-N-acetyl-alpha-D-glucosamine <=> UDP-N-acetyl-3-(1-carboxyvinyl)-D-glucosamine + Orthophosphate (R00660, EC 2.5.1.7). Catalysed by UDP-N-acetylglucosamine 1-carboxyvinyltransferase: murA (HWQ56_24180).
6) UDP-N-acetyl-3-(1-carboxyvinyl)-D-glucosamine <=> UDP-N-acetylmuramate. UDP-N-acetylmuramate + NAD+ <=> UDP-N-acetyl-3-(1-carboxyvinyl)-D-glucosamine + NADH + H+ (R03191, EC 1.3.1.98). Catalysed by UDP-N-acetylmuramate dehydrogenase: murB (HWQ56_20725). Alternatively: UDP-N-acetylmuramate + NADP+ <=> UDP-N-acetyl-3-(1-carboxyvinyl)-D-glucosamine + NADPH + H+ (R03192, EC 1.3.1.98). Catalysed by UDP-N-acetylmuramate dehydrogenase: murB.

[Reaction sequence 26]
1) Chorismate <=> Anthranilate. Chorismate + Ammonia <=> Anthranilate + Pyruvate + H2O (R00985, EC 4.1.3.27). Catalysed by anthranilate synthase component I: HWQ56_26105; anthranilate synthase component II: HWQ56_26100. Alternatively: Chorismate + L-Glutamine <=> Anthranilate + Pyruvate + L-Glutamate (R00986, EC 4.1.3.27). Catalysed by anthranilate synthase component I: HWQ56_26105; anthranilate synthase component II: HWQ56_26100.
2) Anthranilate <=> N-(5-Phospho-D-ribosyl)anthranilate. N-(5-Phospho-D-ribosyl)anthranilate + Diphosphate <=> Anthranilate + 5-Phospho-alpha-D-ribose 1-diphosphate (R01073, EC 2.4.2.18). Catalysed by anthranilate phosphoribosyltransferase: trpD (HWQ56_26095).
3) N-(5-Phospho-D-ribosyl)anthranilate <=> 1-(2-Carboxyphenylamino)-1-deoxy-D-ribulose 5-phosphate (R03509, EC 5.3.1.24). Catalysed by phosphoribosylanthranilate isomerase: HWQ56_07630.
4) 1-(2-Carboxyphenylamino)-1-deoxy-D-ribulose 5-phosphate <=> Indoleglycerol phosphate. 1-(2-Carboxyphenylamino)-1-deoxy-D-ribulose 5-phosphate <=> Indoleglycerol phosphate + CO2 + H2O (R03508, EC 4.1.1.48). Catalysed by indole-3-glycerol phosphate synthase: trpC (HWQ56_26090).
5) Indoleglycerol phosphate <=> L-Tryptophan. L-Serine + Indoleglycerol phosphate <=> L-Tryptophan + D-Glyceraldehyde 3-phosphate + H2O (R02722, EC 4.2.1.20). Catalysed by tryptophan synthase alpha chain: HWQ56_00175; tryptophan synthase beta chain: trpB (HWQ56_00180).

[Reaction sequence 27]
1) L-Glutamate <=> N-Acetyl-L-glutamate. Acetyl-CoA + L-Glutamate <=> CoA + N-Acetyl-L-glutamate (R00259, EC 2.3.1.1). Catalysed by glutamate N-acetyltransferase / amino-acid N-acetyltransferase: argJ (HWQ56_23945); amino-acid N-acetyltransferase: argA (HWQ56_01600).
2) N-Acetyl-L-glutamate <=> N-Acetyl-L-glutamate 5-phosphate. ATP + N-Acetyl-L-glutamate <=> ADP + N-Acetyl-L-glutamate 5-phosphate (R02649, EC 2.7.2.8). Catalysed by acetylglutamate kinase: argB (HWQ56_27990).
3) N-Acetyl-L-glutamate 5-phosphate <=> N-Acetyl-L-glutamate 5-semialdehyde. N-Acetyl-L-glutamate 5-semialdehyde + Orthophosphate + NADP+ <=> N-Acetyl-L-glutamate 5-phosphate + NADPH + H+ (R03443, EC 1.2.1.38). Catalysed by N-acetyl-gamma-glutamyl-phosphate reductase: argC (HWQ56_08595), HWQ56_26040.
4) N-Acetyl-L-glutamate 5-semialdehyde <=> N-Acetylornithine. N-Acetylornithine + 2-Oxoglutarate <=> N-Acetyl-L-glutamate 5-semialdehyde + L-Glutamate (R02283, EC 2.6.1.11). Catalysed by acetylornithine/N-succinyldiaminopimelate aminotransferase: HWQ56_20140.
5) N-Acetylornithine <=> L-Ornithine. N-Acetylornithine + H2O <=> Acetate + L-Ornithine (R00669, EC 3.5.1.16). Catalysed by acetylornithine deacetylase: argE (HWQ56_01595), argE (HWQ56_12265), argE (HWQ56_16950). Alternatively: N-Acetylornithine + L-Glutamate <=> L-Ornithine + N-Acetyl-L-glutamate (R02282, EC 2.3.1.35). Catalysed by glutamate N-acetyltransferase / amino-acid N-acetyltransferase: argJ.

[Reaction sequence 28]
1) L-Aspartate <=> 4-Phospho-L-aspartate. Reaction R00480 (HWQ56_07130), as in step 1 of reaction sequence 8.
2) 4-Phospho-L-aspartate <=> L-Aspartate 4-semialdehyde. Reaction R02291 (asd), as in step 2 of reaction sequence 8.
3) L-Aspartate 4-semialdehyde <=> L-Homoserine. L-Homoserine + NAD+ <=> L-Aspartate 4-semialdehyde + NADH + H+ (R01773, EC 1.1.1.3). Catalysed by homoserine dehydrogenase: HWQ56_05990. Alternatively: L-Homoserine + NADP+ <=> L-Aspartate 4-semialdehyde + NADPH + H+ (R01775, EC 1.1.1.3). Catalysed by homoserine dehydrogenase: HWQ56_05990.
4) L-Homoserine <=> O-Phospho-L-homoserine. ATP + L-Homoserine <=> ADP + O-Phospho-L-homoserine (R01771, EC 2.7.1.39). Catalysed by homoserine kinase type II: HWQ56_00405.
5) O-Phospho-L-homoserine <=> L-Threonine. O-Phospho-L-homoserine + H2O <=> L-Threonine + Orthophosphate (R01466, EC 4.2.3.1). Catalysed by threonine synthase: HWQ56_05995.

[Reaction sequence 29]
1) Xanthine <=> Urate. Xanthine + NAD+ + H2O <=> Urate + NADH + H+ (R02103, EC 1.17.1.4). Catalysed by xanthine dehydrogenase YagR molybdenum-binding subunit: HWQ56_12875, HWQ56_25050; xanthine dehydrogenase YagS FAD-binding subunit: HWQ56_12870, HWQ56_25055; xanthine dehydrogenase small subunit: xdhA (HWQ56_07900); xanthine dehydrogenase large subunit: xdhB (HWQ56_07895); xanthine dehydrogenase YagT iron-sulfur-binding subunit: HWQ56_12865, HWQ56_25060.
2) Urate <=> 5-Hydroxyisourate. Urate + NADH + H+ + Oxygen <=> 5-Hydroxyisourate + NAD+ + H2O (R09514, EC 1.14.13.113). Catalysed by FAD-dependent urate hydroxylase: hpxO (HWQ56_11695); FAD-dependent urate hydroxylase: HWQ56_17430.
3) 5-Hydroxyisourate <=> 5-Hydroxy-2-oxo-4-ureido-2,5-dihydro-1H-imidazole-5-carboxylate. 5-Hydroxyisourate + H2O <=> 5-Hydroxy-2-oxo-4-ureido-2,5-dihydro-1H-imidazole-5-carboxylate (R06601, EC 3.5.2.17). Catalysed by 5-hydroxyisourate hydrolase: uraH (HWQ56_07860), uraH (HWQ56_12150).
4) 5-Hydroxy-2-oxo-4-ureido-2,5-dihydro-1H-imidazole-5-carboxylate <=> (S)-Allantoin. 5-Hydroxy-2-oxo-4-ureido-2,5-dihydro-1H-imidazole-5-carboxylate <=> (S)-Allantoin + CO2 (R06604, EC 4.1.1.97). Catalysed by 2-oxo-4-hydroxy-4-carboxy-5-ureidoimidazoline decarboxylase: uraD (HWQ56_07850).
5) (S)-Allantoin <=> Allantoate. (S)-Allantoin + H2O <=> Allantoate (R02425, EC 3.5.2.5). Catalysed by allantoinase: puuE (HWQ56_07855).
6) Allantoate <=> Urea. Allantoate + H2O <=> (S)-Ureidoglycolate + Urea (R02422, EC 3.5.3.4). Catalysed by allantoicase: alc (HWQ56_07845).

[Reaction sequence 30]
1) UDP-glucose <=> UDP-glucuronate. UDP-glucose + H2O + 2 NAD+ <=> UDP-glucuronate + 2 NADH + 2 H+ (R00286, EC 1.1.1.22). Catalysed by UDPglucose 6-dehydrogenase: HWQ56_11350.
2) UDP-glucuronate <=> UDP-L-Ara4O. UDP-glucuronate + NAD+ <=> UDP-L-Ara4O + CO2 + NADH + H+ (R07658, EC 1.1.1.305). Catalysed by UDP-4-amino-4-deoxy-L-arabinose formyltransferase / UDP-glucuronic acid dehydrogenase (UDP-4-keto-hexauronic acid decarboxylating): arnA (HWQ56_11375).
3) UDP-L-Ara4O <=> UDP-L-Ara4N. UDP-L-Ara4O + L-Glutamate <=> UDP-L-Ara4N + 2-Oxoglutarate (R07659, EC 2.6.1.87). Catalysed by UDP-4-amino-4-deoxy-L-arabinose-oxoglutarate aminotransferase: arnB (HWQ56_11385).
4) UDP-L-Ara4N <=> UDP-L-Ara4FN. 10-Formyltetrahydrofolate + UDP-L-Ara4N <=> Tetrahydrofolate + UDP-L-Ara4FN (R07660, EC 2.1.2.13). Catalysed by UDP-4-amino-4-deoxy-L-arabinose formyltransferase / UDP-glucuronic acid dehydrogenase (UDP-4-keto-hexauronic acid decarboxylating): arnA.
5) UDP-L-Ara4FN <=> Undecaprenyl phosphate alpha-L-Ara4FN. UDP-L-Ara4FN + di-trans,poly-cis-Undecaprenyl phosphate <=> Undecaprenyl phosphate alpha-L-Ara4FN + UDP (R07661, EC 2.4.2.53). Catalysed by undecaprenyl-phosphate 4-deoxy-4-formamido-L-arabinose transferase: arnC (HWQ56_11380).
6) Undecaprenyl phosphate alpha-L-Ara4FN <=> Undecaprenyl phosphate alpha-L-Ara4N. Undecaprenyl phosphate alpha-L-Ara4FN + H2O <=> Undecaprenyl phosphate alpha-L-Ara4N + Formate (R07662, EC 3.5.1.-). Catalysed by undecaprenyl phosphate-alpha-L-ara4FN deformylase: HWQ56_11370.

[Reaction sequence 31]
1) Nicotinate <=> 6-Hydroxynicotinate. Nicotinate + H2O + 2 Ferricytochrome <=> 6-Hydroxynicotinate + 2 Ferrocytochrome + 2 H+ (R09473, EC 1.17.2.1). Catalysed by nicotinate dehydrogenase subunit A: HWQ56_12845; nicotinate dehydrogenase subunit B: HWQ56_12850.
2) 6-Hydroxynicotinate <=> 2,5-Dihydroxypyridine. 6-Hydroxynicotinate + NADH + Oxygen + H+ <=> 2,5-Dihydroxypyridine + NAD+ + CO2 + H2O (R08764, EC 1.14.13.114). Catalysed by 6-hydroxynicotinate 3-monooxygenase: HWQ56_12830.
3) 2,5-Dihydroxypyridine <=> N-Formylmaleamic acid. 2,5-Dihydroxypyridine + Oxygen <=> N-Formylmaleamic acid (R09125, EC 1.13.11.9). Catalysed by 2,5-dihydroxypyridine 5,6-dioxygenase: HWQ56_12835.
4) N-Formylmaleamic acid <=> Maleamate. N-Formylmaleamic acid + H2O <=> Maleamate + Formate (R09126, EC 3.5.1.106). Catalysed by N-formylmaleamate deformylase: HWQ56_12825.
5) Maleamate <=> Maleic acid. Maleic acid + Ammonia <=> Maleamate + H2O (R03540, EC 3.5.1.107). Catalysed by maleamate amidohydrolase: HWQ56_12815.
6) Maleic acid <=> Fumarate (R01087, EC 5.2.1.1). Catalysed by maleate isomerase: HWQ56_12820.

[Reaction sequence 32 (genes listed for only part of it)]
1) AMP <=> IMP. Reaction R00181. No gene is listed for this step.
2) IMP <=> Inosine. IMP + H2O <=> Inosine + Orthophosphate (R01126, EC 3.1.3.5, 3.1.3.-). Catalysed by 5'-nucleotidase: HWQ56_18345, HWQ56_24915; 5'/3'-nucleotidase: surE (HWQ56_22000); GMP/IMP 5'-nucleotidase: yrfG (HWQ56_01685).
3) From the substrate of step 1: AMP <=> Adenosine. AMP + H2O <=> Adenosine + Orthophosphate (R00183, EC 3.1.3.5). Catalysed by 5'-nucleotidase: HWQ56_18345, HWQ56_24915; 5'/3'-nucleotidase: surE.
4) Adenosine <=> Inosine. Adenosine + H2O <=> Inosine + Ammonia (R01560, EC 3.5.4.4). Catalysed by purine-nucleoside/S-methyl-5'-thioadenosine phosphorylase / adenosine deaminase: pgeF (HWQ56_24705).
5) Inosine <=> Hypoxanthine. Inosine + Orthophosphate <=> Hypoxanthine + alpha-D-Ribose 1-phosphate (R01863, EC 2.4.2.1). Catalysed by purine-nucleoside/S-methyl-5'-thioadenosine phosphorylase / adenosine deaminase: pgeF; purine/pyrimidine-nucleoside phosphorylase: HWQ56_08480.
6) Hypoxanthine <=> Xanthine. Hypoxanthine + NAD+ + H2O <=> Xanthine + NADH + H+ (R01768, EC 1.17.1.4). Catalysed by xanthine dehydrogenase YagR molybdenum-binding subunit: HWQ56_12875, HWQ56_25050; xanthine dehydrogenase YagS FAD-binding subunit: HWQ56_12870, HWQ56_25055; xanthine dehydrogenase small subunit: xdhA; xanthine dehydrogenase large subunit: xdhB; xanthine dehydrogenase YagT iron-sulfur-binding subunit: HWQ56_12865, HWQ56_25060.
7) Xanthine <=> Urate. Reaction R02103 (HWQ56_12875, HWQ56_25050, HWQ56_12870, HWQ56_25055, xdhA, xdhB, HWQ56_12865, HWQ56_25060), as in step 1 of reaction sequence 29.

[Reaction sequence 33]
1) IMP <=> Xanthosine 5'-phosphate. IMP + NAD+ + H2O <=> Xanthosine 5'-phosphate + NADH + H+ (R01130, EC 1.1.1.205). Catalysed by IMP dehydrogenase: guaB (HWQ56_05775).
2) Xanthosine 5'-phosphate <=> GMP. ATP + Xanthosine 5'-phosphate + Ammonia <=> AMP + Diphosphate + GMP (R01230, EC 6.3.5.2). Catalysed by GMP synthase (glutamine-hydrolysing): guaA (HWQ56_05780). Alternatively: ATP + Xanthosine 5'-phosphate + L-Glutamine + H2O <=> AMP + Diphosphate + GMP + L-Glutamate (R01231, EC 6.3.5.2). Catalysed by GMP synthase (glutamine-hydrolysing): guaA.
3) GMP <=> GDP. ATP + GMP <=> ADP + GDP (R00332, EC 2.7.4.8). Catalysed by guanylate kinase: gmk (HWQ56_28020).
4) GDP <=> GTP. ATP + GDP <=> ADP + GTP (R00330, EC 2.7.4.6). Catalysed by nucleoside-diphosphate kinase: ndk.

[Reaction sequence 34]
1) UMP <=> UDP. ATP + UMP <=> ADP + UDP (R00158, EC 2.7.4.22). Catalysed by uridylate kinase: pyrH (HWQ56_22130).
2) UDP <=> UTP. ATP + UDP <=> ADP + UTP (R00156, EC 2.7.4.6). Catalysed by nucleoside-diphosphate kinase: ndk.
3) UTP <=> CTP. ATP + UTP + Ammonia <=> ADP + Orthophosphate + CTP (R00571, EC 6.3.4.2). Catalysed by CTP synthase: HWQ56_22050. Alternatively: ATP + UTP + L-Glutamine + H2O <=> ADP + Orthophosphate + CTP + L-Glutamate (R00573, EC 6.3.4.2). Catalysed by CTP synthase: HWQ56_22050.
4) CTP <=> CDP. ATP + CDP <=> ADP + CTP (R00570, EC 2.7.4.6). Catalysed by nucleoside-diphosphate kinase: ndk.

[Reaction sequence 35]
1) L-Tyrosine <=> 3-(4-Hydroxyphenyl)pyruvate. L-Tyrosine + 2-Oxoglutarate <=> 3-(4-Hydroxyphenyl)pyruvate + L-Glutamate (R00734, EC 2.6.1.1, 2.6.1.57, 2.6.1.9). Catalysed by aspartate aminotransferase: HWQ56_17110; aspartate aminotransferase: HWQ56_07025; histidinol-phosphate aminotransferase: HWQ56_11630, HWQ56_21410, HWQ56_24165; aromatic-amino-acid transaminase: HWQ56_19050, HWQ56_20455.
2) 3-(4-Hydroxyphenyl)pyruvate <=> Homogentisate. 3-(4-Hydroxyphenyl)pyruvate + Oxygen <=> Homogentisate + CO2 (R02521, EC 1.13.11.27). Catalysed by 4-hydroxyphenylpyruvate dioxygenase: hppD (HWQ56_15950).
3) Homogentisate <=> 4-Maleylacetoacetate. Homogentisate + Oxygen <=> 4-Maleylacetoacetate (R02519, EC 1.13.11.5). Catalysed by homogentisate 1,2-dioxygenase: HWQ56_04860.
4) 4-Maleylacetoacetate <=> 4-Fumarylacetoacetate (R03181, EC 5.2.1.2). Catalysed by maleylacetoacetate isomerase: maiA (HWQ56_04870).
5) 4-Fumarylacetoacetate <=> Acetoacetate + Fumarate. Acetoacetate + Fumarate <=> 4-Fumarylacetoacetate + H2O (R01364, EC 3.7.1.2). Catalysed by fumarylacetoacetase: fahA (HWQ56_04865); fumarylacetoacetate (FAA) hydrolase: HWQ56_11995.

[Reaction sequence 36]
1) L-Histidine <=> Urocanate. L-Histidine <=> Urocanate + Ammonia (R01168, EC 4.3.1.3). Catalysed by histidine ammonia-lyase: HWQ56_02135, hutH (HWQ56_24670).
2) Urocanate <=> 4-Imidazolone-5-propanoate. 4-Imidazolone-5-propanoate <=> Urocanate + H2O (R02914, EC 4.2.1.49). Catalysed by urocanate hydratase: hutU (HWQ56_02095).
3) 4-Imidazolone-5-propanoate <=> N-Formimino-L-glutamate. 4-Imidazolone-5-propanoate + H2O <=> N-Formimino-L-glutamate (R02288, EC 3.5.2.7). Catalysed by imidazolonepropionase: HWQ56_02140.
4) N-Formimino-L-glutamate <=> N-Formyl-L-glutamate. N-Formimino-L-glutamate + H2O <=> N-Formyl-L-glutamate + Ammonia (R02286, EC 3.5.3.13). Catalysed by formimidoylglutamate deiminase: HWQ56_02080.
5) N-Formyl-L-glutamate <=> L-Glutamate. N-Formyl-L-glutamate + H2O <=> Formate + L-Glutamate (R00525, EC 3.5.1.68). Catalysed by N-formylglutamate deformylase: hutG (HWQ56_02145).

[Reaction sequence 37]
1) Pantothenate <=> D-4'-Phosphopantothenate. ATP + Pantothenate <=> ADP + D-4'-Phosphopantothenate (R03018, EC 2.7.1.33). Catalysed by type III pantothenate kinase: HWQ56_25985.
2) D-4'-Phosphopantothenate <=> (R)-4'-Phosphopantothenoyl-L-cysteine. CTP + D-4'-Phosphopantothenate + L-Cysteine <=> CMP + Diphosphate + (R)-4'-Phosphopantothenoyl-L-cysteine (R04231, EC 6.3.2.5). Catalysed by phosphopantothenoylcysteine decarboxylase / phosphopantothenate---cysteine ligase: coaBC (HWQ56_27975).
3) (R)-4'-Phosphopantothenoyl-L-cysteine <=> Pantetheine 4'-phosphate. (R)-4'-Phosphopantothenoyl-L-cysteine <=> Pantetheine 4'-phosphate + CO2 (R03269, EC 4.1.1.36). Catalysed by phosphopantothenoylcysteine decarboxylase / phosphopantothenate---cysteine ligase: coaBC.
4) Pantetheine 4'-phosphate <=> Dephospho-CoA. ATP + Pantetheine 4'-phosphate <=> Diphosphate + Dephospho-CoA (R03035, EC 2.7.7.3). Catalysed by pantetheine-phosphate adenylyltransferase: coaD (HWQ56_27225).
5) Dephospho-CoA <=> CoA. ATP + Dephospho-CoA <=> ADP + CoA (R00130, EC 2.7.1.24). Catalysed by dephospho-CoA kinase: HWQ56_24635.

[Reaction sequence 38]
1) Pimeloyl-[acyl-carrier protein] <=> 8-Amino-7-oxononanoate. Pimeloyl-[acyl-carrier protein] + L-Alanine <=> 8-Amino-7-oxononanoate + Acyl-carrier protein + CO2 (R10124, EC 2.3.1.47). Catalysed by 8-amino-7-oxononanoate synthase: bioF (HWQ56_26450).
2) New starting compound: Pimeloyl-CoA <=> 8-Amino-7-oxononanoate. Pimeloyl-CoA + L-Alanine <=> 8-Amino-7-oxononanoate + CoA + CO2 (R03210, EC 2.3.1.47). Catalysed by 8-amino-7-oxononanoate synthase: bioF.

Name of this pathway: Metabolic pathways - Pseudomonas eucalypticola
KEGG pathway pez01100
